One subsystem of Rhodosporidium toruloides-GEM_v1.3.0 (SysBioChalmers/MESBcourse), a genome-scale metabolic model of Rhodotorula toruloides NP11: 4 reactions and 2 genes.
The model file names no subsystems; reactions are grouped by the subsystem or pathway that their identifiers have in BiGG, VMH, KEGG or MetaCyc, so a group may be only a fragment of its pathway.

- 0.244116 prot_M7X560 [cytoplasm] + FADH2 [mitochondrion] + fumarate [mitochondrion] -> FAD [mitochondrion] + succinate [mitochondrion]. fumarate reductase (EC 1.3.1.6), encoded by RHTO_05714. Manual curation
- 0.0747372 prot_M7X560 [cytoplasm] + FAD [mitochondrion] + succinate [mitochondrion] -> FADH2 [mitochondrion] + fumarate [mitochondrion]. fumarate reductase (reversible) (EC 1.3.1.6), encoded by RHTO_05714. Manual curation
- 0.0286875 prot_M7WUD3 + FADH2 + fumarate -> FAD + succinate in the cytoplasm. soluble fumarate reductase (EC 1.3.1.6), encoded by RHTO_01560. Manual curation
- 0.0286875 prot_M7WUD3 + FAD + succinate -> FADH2 + fumarate in the cytoplasm. soluble fumarate reductase (reversible) (EC 1.3.1.6), encoded by RHTO_01560. Manual curation

Subsystem: Carbon fixation pathways in prokaryotes